# De Novo Triacylglycerol Biosynthesis TG(i-20:0/i-24:0/a-17:0) (PW166034)

Organism: Bos taurus
Category: Metabolic
Propagated by homology from PW041598

## Summary
A triglyceride (TG, triacylglycerol, TAG, or triacylglyceride) is an ester derived from glycerol and three fatty acids. Triglycerides are the main constituents of body fat in humans and other animals, as well as vegetable fat. They are also present in the blood to enable the bidirectional transference of adipose fat and blood glucose from the liver, and are a major component of human skin oils. (Wikipedia) De novo biosynthesis of triglycerides is also known as the phosphatidic acid pathway, and it is mainly associated with the liver and adipose tissue. All membrane-localized enzymes are coloured dark green in the image. First, dihydroxyacetone phosphate (or glycerone phosphate) from glycolysis is used by the cytosolic enzyme glycerol-3-phosphate dehydrogenase [NAD(+)] to synthesize sn-glycerol 3-phosphate. Second, the mitochondrial outer membrane enzyme glycerol-3-phosphate acyltransferase esterifies an acyl-group to the sn-1 position of sn-glycerol 3-phosphate to form 1-acyl-sn-glycerol 3-phosphate (lysophosphatidic acid or LPA). The next three steps are localized to the endoplasmic reticulum membrane. The enzyme 1-acyl-sn-glycerol-3-phosphate acyltransferase converts LPA into phosphatidic acid (1,2-diacyl-sn-glycerol 3-phosphate) by esterifying an acyl-group to the sn-2 position of the glycerol backbone. Next, magnesium-dependent phosphatidate phosphatase catalyzes the conversion of phosphatidic acid into diacylglycerol. Last, the enzyme diacylglycerol O-acyltransferase synthesizes triacylglycerol from diacylglycerol and a fatty acyl-CoA.

## Reactions among these elements
1. Dihydroxyacetone phosphate + NADH => Glycerol 3-phosphate + NAD; catalyst: Glycerol-3-phosphate dehydrogenase [NAD(+)], cytoplasmic (GPD1)
2. Isoeicosanoyl-CoA + Glycerol 3-phosphate => Coenzyme A + LysoPA(i-20:0/0:0); catalyst: Glycerol-3-phosphate acyltransferase (GNPAT)
3. LysoPA(i-20:0/0:0) + Isotetracosanoyl-CoA => Coenzyme A + PA(i-20:0/i-24:0); catalyst: 1-Acyl-sn-glycerol-3-phosphate acyltransferase (AGPAT1)
4. PA(i-20:0/i-24:0) + Water => DG(i-20:0/i-24:0/0:0) + Phosphate; catalyst: Phosphatidate phosphatase
5. DG(i-20:0/i-24:0/0:0) + Anteisoheptadecanoyl-CoA => TG(i-20:0/i-24:0/a-17:0) + Coenzyme A; catalyst: Diacylglycerol O-acyltransferase

## Proteins
Glycerol-3-phosphate dehydrogenase [NAD(+)], cytoplasmic (GPD1, Q5EA88)

## Metabolites
Anteisoheptadecanoyl-CoA; Coenzyme A; DG(i-20:0/i-24:0/0:0); Dihydroxyacetone phosphate; Glycerol 3-phosphate; Hydrogen Ion; Isoeicosanoyl-CoA; Isotetracosanoyl-CoA; LysoPA(i-20:0/0:0); NAD; NADH; PA(i-20:0/i-24:0); Phosphate; TG(i-20:0/i-24:0/a-17:0); Water